Pathway: Aminoacyl-tRNA biosynthesis - Rhizobium sp. WYJ-E13
KEGG pathway rhiw00970
Organism: Rhizobium sp. WYJ-E13 (Prokaryotes > Bacteria > Alphaproteobacteria > Rhizobium)
Projected from a reference pathway through KEGG orthologs, so not all of it need apply to this organism.
Class: Genetic Information Processing > Translation

Reactions:
* L-Tyrosine => L-Tyrosyl-tRNA(Tyr). ATP + L-Tyrosine + tRNA(Tyr) <=> AMP + Diphosphate + L-Tyrosyl-tRNA(Tyr) (R02918, EC 6.1.1.1). Catalysed by tyrosyl-tRNA synthetase: tyrS (KQ933_07820), tyrS (KQ933_08365).
* L-Alanine => L-Alanyl-tRNA. ATP + L-Alanine + tRNA(Ala) <=> AMP + Diphosphate + L-Alanyl-tRNA (R03038, EC 6.1.1.7). Catalysed by alanyl-tRNA synthetase: alaS (KQ933_08100).
* L-Arginine => L-Arginyl-tRNA(Arg). ATP + L-Arginine + tRNA(Arg) <=> AMP + Diphosphate + L-Arginyl-tRNA(Arg) (R03646, EC 6.1.1.19). Catalysed by arginyl-tRNA synthetase: argS (KQ933_06100).
* L-Asparaginyl-tRNA(Asn) => L-Aspartyl-tRNA(Asn). L-Asparaginyl-tRNA(Asn) + L-Glutamate + Orthophosphate + ADP <=> L-Aspartyl-tRNA(Asn) + L-Glutamine + ATP + H2O (R04212, EC 6.3.5.6). Catalysed by aspartyl-tRNA(Asn)/glutamyl-tRNA(Gln) amidotransferase subunit A: gatA (KQ933_06290), KQ933_20880, KQ933_26720, KQ933_26940, KQ933_32365, KQ933_33080; aspartyl-tRNA(Asn)/glutamyl-tRNA(Gln) amidotransferase subunit B: gatB (KQ933_06310); aspartyl-tRNA(Asn)/glutamyl-tRNA(Gln) amidotransferase subunit C: gatC (KQ933_06285).
* L-Cysteine => L-Cysteinyl-tRNA(Cys). ATP + L-Cysteine + tRNA(Cys) <=> AMP + Diphosphate + L-Cysteinyl-tRNA(Cys) (R03650, EC 6.1.1.16). Catalysed by cysteinyl-tRNA synthetase: cysS (KQ933_04410).
* Glutaminyl-tRNA => L-Glutamyl-tRNA(Gln). Glutaminyl-tRNA + L-Glutamate + Orthophosphate + ADP <=> L-Glutamyl-tRNA(Gln) + L-Glutamine + ATP + H2O (R03905, EC 6.3.5.7). Catalysed by aspartyl-tRNA(Asn)/glutamyl-tRNA(Gln) amidotransferase subunit A: gatA, KQ933_20880, KQ933_26720, KQ933_26940, KQ933_32365, KQ933_33080; aspartyl-tRNA(Asn)/glutamyl-tRNA(Gln) amidotransferase subunit B: gatB; aspartyl-tRNA(Asn)/glutamyl-tRNA(Gln) amidotransferase subunit C: gatC.
* Glycine => Glycyl-tRNA(Gly). ATP + Glycine + tRNA(Gly) <=> AMP + Diphosphate + Glycyl-tRNA(Gly) (R03654, EC 6.1.1.14). Catalysed by glycyl-tRNA synthetase alpha chain: KQ933_02280; glycyl-tRNA synthetase beta chain: glyS (KQ933_02330); glycyl-tRNA synthetase: KQ933_08345.
* L-Histidine => L-Histidyl-tRNA(His). ATP + L-Histidine + tRNA(His) <=> AMP + Diphosphate + L-Histidyl-tRNA(His) (R03655, EC 6.1.1.21). Catalysed by histidyl-tRNA synthetase: hisS (KQ933_01995).
* L-Isoleucine => L-Isoleucyl-tRNA(Ile). ATP + L-Isoleucine + tRNA(Ile) <=> AMP + Diphosphate + L-Isoleucyl-tRNA(Ile) (R03656, EC 6.1.1.5). Catalysed by isoleucyl-tRNA synthetase: ileS (KQ933_02050).
* L-Leucine => L-Leucyl-tRNA. ATP + L-Leucine + tRNA(Leu) <=> AMP + Diphosphate + L-Leucyl-tRNA (R03657, EC 6.1.1.4). Catalysed by leucyl-tRNA synthetase: leuS (KQ933_19520).
* L-Lysine => L-Lysyl-tRNA. ATP + L-Lysine + tRNA(Lys) <=> AMP + Diphosphate + L-Lysyl-tRNA (R03658, EC 6.1.1.6). Catalysed by lysyl-tRNA synthetase, class II: lysS (KQ933_17115).
* L-Methionine => L-Methionyl-tRNA. ATP + L-Methionine + tRNA(Met) <=> AMP + Diphosphate + L-Methionyl-tRNA (R03659, EC 6.1.1.10). Catalysed by methionyl-tRNA synthetase: metG (KQ933_07290), metG (KQ933_08630).
* L-Methionyl-tRNA + 10-Formyltetrahydrofolate <=> Tetrahydrofolate + N-Formylmethionyl-tRNA (R03940, EC 2.1.2.9). Catalysed by methionyl-tRNA formyltransferase: fmt (KQ933_00290).
* L-Phenylalanine => L-Phenylalanyl-tRNA(Phe). ATP + L-Phenylalanine + tRNA(Phe) <=> AMP + Diphosphate + L-Phenylalanyl-tRNA(Phe) (R03660, EC 6.1.1.20). Catalysed by phenylalanyl-tRNA synthetase alpha chain: pheS (KQ933_21115); phenylalanyl-tRNA synthetase beta chain: pheT (KQ933_21120).
* L-Proline => L-Prolyl-tRNA(Pro). ATP + L-Proline + tRNA(Pro) <=> AMP + Diphosphate + L-Prolyl-tRNA(Pro) (R03661, EC 6.1.1.15). Catalysed by prolyl-tRNA synthetase: KQ933_05260.
* L-Serine => L-Seryl-tRNA(Ser). ATP + L-Serine + tRNA(Ser) <=> AMP + Diphosphate + L-Seryl-tRNA(Ser) (R03662, EC 6.1.1.11). Catalysed by seryl-tRNA synthetase: serS (KQ933_06140).
* L-Threonine => L-Threonyl-tRNA(Thr). ATP + L-Threonine + tRNA(Thr) <=> AMP + Diphosphate + L-Threonyl-tRNA(Thr) (R03663, EC 6.1.1.3). Catalysed by threonyl-tRNA synthetase: thrS (KQ933_07490).
* L-Tryptophan => L-Tryptophanyl-tRNA(Trp). ATP + L-Tryptophan + tRNA(Trp) <=> AMP + Diphosphate + L-Tryptophanyl-tRNA(Trp) (R03664, EC 6.1.1.2). Catalysed by tryptophanyl-tRNA synthetase: trpS (KQ933_00145).
* L-Valine => L-Valyl-tRNA(Val). ATP + L-Valine + tRNA(Val) <=> AMP + Diphosphate + L-Valyl-tRNA(Val) (R03665, EC 6.1.1.9). Catalysed by valyl-tRNA synthetase: KQ933_06065.
* L-Aspartate => L-Aspartyl-tRNA(Asp). tRNA(Asp) + L-Aspartate + ATP <=> L-Aspartyl-tRNA(Asp) + Diphosphate + AMP (R05577, EC 6.1.1.12). Catalysed by aspartyl-tRNA synthetase: aspS (KQ933_04735).
* L-Glutamate => L-Glutamyl-tRNA(Glu). tRNA(Glu) + L-Glutamate + ATP <=> L-Glutamyl-tRNA(Glu) + Diphosphate + AMP (R05578, EC 6.1.1.17). Catalysed by glutamyl-tRNA synthetase: gltX (KQ933_17110).
* L-Serine => L-Seryl-tRNA(Sec). ATP + L-Serine + tRNA(Sec) <=> AMP + Diphosphate + L-Seryl-tRNA(Sec) (R08218, EC 6.1.1.11). Catalysed by seryl-tRNA synthetase: serS.

Other genes on the map:
* KQ933_15680: tRNA-Ala [K14218]
* KQ933_17590: tRNA-Ala [K14218]
* KQ933_19885: tRNA-Ala [K14218]
* KQ933_20120: tRNA-Ala [K14218]
* KQ933_00400: tRNA-Arg [K14219]
* KQ933_06565: tRNA-Arg [K14219]
* KQ933_14325: tRNA-Arg [K14219]
* KQ933_18035: tRNA-Arg [K14219]
* KQ933_20580: tRNA-Ser [K14219]
* KQ933_06030: tRNA-Asn [K14220]
* KQ933_05145: tRNA-Asp [K14221]
* KQ933_05150: tRNA-Asp [K14221]
* KQ933_06045: tRNA-Cys [K14222]
* KQ933_01805: tRNA-Gln [K14223]
* KQ933_02810: tRNA-Gln [K14223]
* KQ933_06410: tRNA-Glu [K14224]
* KQ933_06415: tRNA-Glu [K14224]
* KQ933_06420: tRNA-Glu [K14224]
* KQ933_00790: tRNA-Gly [K14225]
* KQ933_05455: tRNA-Gly [K14225]
* KQ933_18730: tRNA-Gly [K14225]
* KQ933_01655: tRNA-His [K14226]
* KQ933_15685: tRNA-Ile [K14227]
* KQ933_17595: tRNA-Ile [K14227]
* KQ933_19880: tRNA-Ile [K14227]
* KQ933_05835: tRNA-Leu [K14228]
* KQ933_06225: tRNA-Leu [K14228]
* KQ933_07630: tRNA-Leu [K14228]
* KQ933_17740: tRNA-Leu [K14228]
* KQ933_21010: tRNA-Leu [K14228]
* KQ933_06945: tRNA-Lys [K14229]
* KQ933_12080: tRNA-Lys [K14229]
* KQ933_13075: tRNA-Ile [K14230]
* KQ933_15665: tRNA-Met [K14230]
* KQ933_15890: tRNA-Met [K14230]
* KQ933_17575: tRNA-Met [K14230]
* KQ933_19900: tRNA-Met [K14230]
* KQ933_01095: tRNA-Phe [K14231]
* KQ933_02820: tRNA-Pro [K14232]
* KQ933_04920: tRNA-Pro [K14232]
* KQ933_06445: tRNA-Pro [K14232]
* KQ933_04175: tRNA-Ser [K14233]
* KQ933_07320: tRNA-Ser [K14233]
* KQ933_19260: tRNA-Ser [K14233]
* KQ933_20725: tRNA-Ser [K14233]
* KQ933_00695: tRNA-Thr [K14234]
* KQ933_01045: tRNA-Thr [K14234]
* KQ933_05425: tRNA-Thr [K14234]
* KQ933_05470: tRNA-Trp [K14235]
* KQ933_05450: tRNA-Tyr [K14236]
* KQ933_16655: tRNA-Val [K14237]
* KQ933_29090: tRNA-Val [K14237]
